glycogen biosynthesis I (from ADP-D-Glucose) in Hyphomicrobium nitrativorans
Subsystem of Hyphomicrobium-nitrativorans (paromita98/RECONSTRUCTION-OF-GENOME-SCALE-METABOLIC-MODEL), a genome-scale metabolic model of Hyphomicrobium nitrativorans. It holds 5 reactions.

1. alpha-D-Glucose 1-phosphate 1,6-phosphomutase, EC 5.4.2.2, 2.7.5.1
   Glucose-1-phosphate ⇌ D-glucose-6-phosphate  (cytosol)

2. D-Ribose 1,5-phosphomutase, EC 5.4.2.2, 2.7.5.1
   Ribose 1-phosphate ⇌ ribose-5-phosphate  (cytosol)

3. alpha-D-Hexose 1-phosphate 1,6-phosphomutase, EC 5.4.2.2, 2.7.5.1
   alpha-D-Hexose 1-phosphate ⇌ alpha-D-Hexose 6-phosphate  (cytosol)

4. alpha-D-glucose 1,6-phosphomutase, EC 5.4.2.2, 2.7.5.1
   Glucose-1-phosphate ⇌ beta-D-Glucose 6-phosphate  (cytosol)

5. D-Ribose 1,5-phosphomutase, EC 5.4.2.2, 2.7.5.1
   Ribose 1-phosphate ⇌ alpha-D-Ribose 5-phosphate  (cytosol)